SRR9219873.asm1 (Gibbons-Lab/2021_microbiome_course_data): Butanoate metabolism
Organism: an organism or community that the file does not name
14 reactions and 21 genes.
The model file names no subsystems; reactions are grouped by the subsystem or pathway that their identifiers have in BiGG, VMH, KEGG or MetaCyc, so a group may be only a fragment of its pathway.

1. Alcohol dehydrogenase (butanol) NADP depnedent, EC 1.1.1.-, 1.1.1.1, 1.1.1.188, 1.1.1.2, 1.1.1.21
   Butanol + NADP+ → Butanal + H+ + NADPH  (cytosol)
   Genes: k141_37_74
   KEGG R03545; MetaNetX MNXR95729

2. Butanol synthase, EC 1.1.1.-
   Butanal + H+ + NADH ⇌ 1-Butanol + NAD+  (cytosol)
   Genes: k141_101_31 or k141_129_16 or k141_37_74 or k141_41_351 or k141_46_336 or k141_73_13
   Rhea 33199, 33200; KEGG R03544; MetaNetX MNXR95728

3. Butanol synthase (NADPH), EC 1.1.1.-, 1.1.1.1, 1.1.1.188, 1.1.1.2, 1.1.1.21
   Butanal + H+ + NADPH → 1-Butanol + NADP+  (cytosol)
   Genes: k141_37_74 or k141_43_103
   KEGG R03545; MetaNetX MNXR95729

4. 3-HYDROXYBUTYRATE-DEHYDROGENASE-RXN, EC 1.1.1.30
   (R)-3-Hydroxybutanoate + NAD+ ⇌ Acetoacetate + H+ + NADH  (cytosol)
   Genes: k141_116_151
   Rhea 20521, 20522; KEGG R01361; MetaNetX MNXR96232

5. BNOCA
   Butanoyl-CoA + H+ + NADPH → Butanal + CoA + NADP+  (cytosol)
   Genes: k141_37_74

6. Butyryl-coA reductase (NADH), EC 1.2.1.10, 1.2.1.57, 1.2.1.87
   Butanoyl-CoA + H+ + NADH → Butanal + CoA + NAD+  (cytosol)
   Genes: k141_37_74
   Rhea 22968, 22969; KEGG R01172; MetaNetX MNXR96320

7. R R  butanediol dehydrogenase, EC 1.1.1.4
   R R 2 3 Butanediol + NAD+ ⇌ R Acetoin + H+ + NADH  (cytosol)
   Genes: k141_101_130 or k141_41_197 or k141_41_390 or k141_43_77
   MetaNetX MNXR96327

8. Acetoin dehydrogenase, EC 1.1.1.303
   R Acetoin + NAD+ → Diacetyl + H+ + NADH  (cytosol)
   Genes: k141_116_151 or k141_41_351
   Rhea 22900, 22901; KEGG R02855; MetaNetX MNXR95419

9. ACTD_1
   Diacetyl + NADH + H+ → R Acetoin + NAD+  (cytosol)
   Genes: k141_128_67

10. Acetoin dehydrogenase
   R Acetoin + NADP+ → Diacetyl + H+ + NADPH  (cytosol)
   Genes: k141_116_151 or k141_41_351
   KEGG R02856; MetaNetX MNXR95421

11. SAOR
   Diacetyl + NADH + H+ → S-acetoin + NAD+  (cytosol)
   Genes: k141_128_67

12. AAAN
   Acetaldehyde + Acetyl-CoA + H+ + NADH ⇌ S-acetoin + CoA + NAD+  (cytosol)
   Genes: k141_73_96

13. HCO3 equilibration reaction, EC 4.2.1.1
   CO2 + H2O ⇌ H+ + Bicarbonate  (cytosol)
   Genes: k141_101_298 or k141_120_14 or k141_37_42 (can also be spontaneous)
   Rhea 10748, 10749; KEGG R00132, R10092; MetaNetX MNXR100482

14. HMGL_2
   Hydroxymethylglutaryl CoA → Acetoacetate + Acetyl-CoA  (cytosol)
   Genes: k141_101_212 or k141_116_15 or k141_46_235 or k141_86_5